AGORA 1.03 Streptococcus lutetiensis 033: Arginine and proline metabolism
Organism: Streptococcus lutetiensis 033
20 reactions and 21 genes.

reaction | equation | compartment | EC | gene rule | PMID
1P4H2CBXLAH: 1-Pyrroline-4-hydroxy-2-carboxylate aminohydrolase (decyclizing) | 1-Pyrroline-4-hydroxy-2-carboxylate + Water + proton ⇌ 2,5-Dioxopentanoate + Ammonium | cytosol | - | g.206799.CDS.583 | -
ACOCT: N-acetylornithine carbamoyltransferase | N(2)-acetyl-L-ornithine + Carbamoyl phosphate → N-Acetyl-L-citrulline + hydrogenphosphate | cytosol | - | g.206799.CDS.462 or g.206799.CDS.482 or g.206799.CDS.842 or g.206799.CDS.576 | -
ACOTA: acetylornithine transaminase | N(2)-acetyl-L-ornithine + 2-Oxoglutarate ⇌ 2-acetamido-5-oxopentanoate + L-glutamate(1-) | cytosol | 2.6.1.11 | g.206799.CDS.122 | -
GLU5K: glutamate 5-kinase | ATP + L-glutamate(1-) → ADP + L-Glutamate 5-phosphate | cytosol | 2.7.2.11 | g.206799.CDS.820 | -
G5SDr: Glutamate-5-semialdehyde dehydrogenase, reversible | L-Glutamate 5-phosphate + proton + Nicotinamide adenine dinucleotide phosphate - reduced ⇌ L-Glutamate 5-semialdehyde + Nicotinamide adenine dinucleotide phosphate + hydrogenphosphate | cytosol | - | g.206799.CDS.445 | -
ORNTAC: ornithine transacetylase | N(2)-acetyl-L-ornithine + L-glutamate(1-) ⇌ N-acetyl-L-glutamate(2-) + Ornithine | cytosol | 2.3.1.35 | g.206799.CDS.31 | -
ACGK: acetylglutamate kinase | N-acetyl-L-glutamate(2-) + ATP → N-acetyl-L-gamma-glutamyl phosphate(3-) + ADP | cytosol | 2.7.2.8 | g.206799.CDS.158 or g.206799.CDS.158 | -
HYPSUCORNS: putative succinylornthine synthesis (hypothetical reaction) | Ornithine + Succinate → Water + N2-Succinyl-L-ornithine | cytosol | - | - | -
SUCORNTC: N-succinyl-L-ornithine transcarbamylase | Carbamoyl phosphate + N2-Succinyl-L-ornithine → hydrogenphosphate + N-succinyl-L-citrulline | cytosol | - | - | -
SUCCITRDSs: N-succinyl-L-citrulline desuccinylase (spontaneous) | Water + N-succinyl-L-citrulline → L-citrulline + proton + Succinate | cytosol | - | - | -
AMID: amidase | 4-Guanidinobutanamide + Water → 4-Guanidinobutanoate + Ammonium | cytosol | 3.5.1.4 | g.206799.CDS.353 | -
AMID2: amidase | Water + 2-Phenylacetamide → Ammonium + phenylacetate | cytosol | 3.5.1.11, 3.5.1.4 | g.206799.CDS.353 | -
AMID4: amidase | Acetamide + Water → acetate + Ammonium | cytosol | 3.5.1.4 | g.206799.CDS.353 | -
AMID5: amidase | Acrylamide + Water → acrylate + Ammonium | cytosol | 3.5.1.4 | g.206799.CDS.353 | -
EHGLAT: L-Erythro-4-Hydroxyglutamate:2-Oxoglutarate Aminotransferase | 2-Oxoglutarate + erythro-4-hydroxy-L-glutamate(1-) → 4-hydroxy-2-oxoglutarate(2-) + L-glutamate(1-) | cytosol | 2.6.1.23 | g.206799.CDS.104 or g.206799.CDS.1331 or g.206799.CDS.1772 or g.206799.CDS.1445 or g.206799.CDS.1549 or g.206799.CDS.364 or g.206799.CDS.204 | -
GGGABADr: gamma-glutamyl-gamma aminobutyric acid dehydrogenase | gamma-glutamyl-gamma-butyraldehyde + Water + Nicotinamide adenine dinucleotide phosphate ⇌ gamma-glutamyl-gamma aminobutyric acid + 2 proton + Nicotinamide adenine dinucleotide phosphate - reduced | cytosol | 1.2.1.- | g.206799.CDS.1463 | -
GGGABARr: Gamma-glutamyl-gamma aminobutyric acid dehydrogenase, NAD | gamma-glutamyl-gamma-butyraldehyde + Water + Nicotinamide adenine dinucleotide ⇌ gamma-glutamyl-gamma aminobutyric acid + 2 proton + Nicotinamide adenine dinucleotide - reduced | cytosol | - | g.206799.CDS.1463 | -
MTAN: methylthioadenosine nucleosidase | 5-Methylthioadenosine + Water → 5-Methylthio-D-ribose + Adenine | cytosol | 3.2.2.16, 3.2.2.9 | g.206799.CDS.1253 and g.206799.CDS.1253 | -
P5CRyr: L-ProlineNADP+ 5-oxidoreductase | Nicotinamide adenine dinucleotide phosphate + L-proline ⇌ 1-Pyrroline-5-carboxylate + 2 proton + Nicotinamide adenine dinucleotide phosphate - reduced | cytosol | - | g.206799.CDS.714 | -
PRO1x: L-ProlineNAD+ 5-Oxidoreductase | Nicotinamide adenine dinucleotide + L-proline → 1-Pyrroline-5-carboxylate + 2 proton + Nicotinamide adenine dinucleotide - reduced | cytosol | 1.5.1.2, 1.5.99.8 | g.206799.CDS.714 | -